Pyruvate metabolism in Shewanella frigidimarina NCIMB 400
Subsystem of Shewanella frigidimarina NCIMB 400 (ModelSEED/ProjectNotebooks), a genome-scale metabolic model of Shewanella frigidimarina NCIMB 400. It holds 10 reactions and 14 genes.
The model file names no subsystems; reactions are grouped by the subsystem or pathway that their identifiers have in BiGG, VMH, KEGG or MetaCyc, so a group may be only a fragment of its pathway.

reaction | equation | compartment | EC | gene rule | PMID
rxn00330: L-Malate glyoxylate-lyase (CoA-acetylating) | H2O + Acetyl-CoA + Glyoxalate => CoA + H+ + L-Malate | cytosol | 2.3.3.9, 4.1.3.2 | peg_1052 or peg_3010 | -
rxn00159: (S)-Malate:NADP+ oxidoreductase(oxaloacetate-decarboxylating) | NAD + L-Malate => CO2 + Pyruvate + NADH | cytosol | 1.1.1.38, 1.1.1.39 | peg_792 | -
rxn00500: (R)-Lactate:NAD+ oxidoreductase | NAD + D-Lactate <=> Pyruvate + NADH + H+ | cytosol | 1.1.1.28 | peg_494 | -
rxn00157: Acetyl-CoA:formate C-acetyltransferase | Formate + Acetyl-CoA <=> Pyruvate + CoA | cytosol | 2.3.1.54 | peg_2378 | -
rxn00147: ATP:pyruvate,water phosphotransferase | H2O + Pyruvate + ATP => Phosphoenolpyruvate + Phosphate + AMP + H+ | cytosol | 2.7.9.2 | peg_2219 | -
rxn00251: Orthophosphate:oxaloacetate carboxyl-lyase (phosphorylating) | Oxaloacetate + Phosphate + 2 H+ <=> Phosphoenolpyruvate + H2O + CO2 | cytosol | 4.1.1.31 | peg_185 | -
rxn00161: (S)-Malate:NADP+ oxidoreductase(oxaloacetate-decarboxylating) | NADP + L-Malate => CO2 + Pyruvate + NADPH | cytosol | 1.1.1.40 | peg_3580 | -
rxn01834: (R)-S-Lactoylglutathione methylglyoxal-lyase (isomerizing) | (R)-S-Lactoylglutathione <=> GSH + 2-Oxopropanal | cytosol | 4.4.1.5 | peg_2028 or peg_2109 | -
rxn00162: Oxaloacetate carboxy-lyase | Oxaloacetate + H+ => CO2 + Pyruvate | cytosol | 1.1.1.38, 1.1.1.40, 4.1.1.112 | peg_1015 and peg_1017 and peg_1016 | -
rxn01274: S-(2-Hydroxyacyl)glutathione hydrolase | H2O + (R)-S-Lactoylglutathione => GSH + D-Lactate + H+ | cytosol | 3.1.2.6 | peg_2136 | -

Genes: peg_1052, peg_3010, peg_494, peg_2028, peg_2109, peg_2378, peg_792, peg_2219, peg_1015, peg_1017, peg_1016, peg_3580, peg_2136, peg_185